Lactobacillus plantarum strain LPL-1 (Tjmoutinho/Lactobacillus): Atrazine degradation
Organism: Lactiplantibacillus plantarum
4 reactions and 3 genes.
The model file names no subsystems; reactions are grouped by the subsystem or pathway that their identifiers have in BiGG, VMH, KEGG or MetaCyc, so a group may be only a fragment of its pathway.

1. rxn04779 (rxn04779_c), EC 3.5.4.-
   H2O + H+ + Cyromazine <=> NH3 + N-Cyclopropylammeline  (cytosol)
   Genes: 1590_._482_._peg_._1229

2. rxn04780 (rxn04780_c), EC 3.5.4.-
   H2O + H+ + N-Cyclopropylammeline <=> NH3 + N-Cyclopropylammelide  (cytosol)
   Genes: 1590_._482_._peg_._1229

3. rxn04781 (rxn04781_c), EC 3.5.4.-
   H2O + H+ + N-Cyclopropylammelide <=> Cyanuric acid + Cyclopropylamine  (cytosol)
   Genes: 1590_._482_._peg_._1229

4. biuret amidohydrolase (rxn03849_c), EC 3.5.1.84
   H2O + Biuret <=> NH3 + Allophanate  (cytosol)
   Genes: 1590_._482_._peg_._1211 or 1590_._482_._peg_._561